One subsystem of JB_bin_5_pep (JianfengLiu1/Biohydrogen_GEMs_iMeta), a genome-scale metabolic model of an organism or community that the file does not name: 51 reactions and 4 genes.
The model file names no subsystems; reactions are grouped by the subsystem or pathway that their identifiers have in BiGG, VMH, KEGG or MetaCyc, so a group may be only a fragment of its pathway.

- 2-Acyl-sn-glycero-3-phosphoethanolamine (n-C14:0) + ATP + Tetradecanoate (n-C14:0) → AMP + Phosphatidylethanolamine (ditetradecanoyl, n-C14:0) + Diphosphate in the cytosol. 2-acyl-glycerophospho-ethanolamine acyltransferase (n-C14:0), encoded by JB_bin_5_GM000717.
- 2-Acyl-sn-glycero-3-phosphoethanolamine (n-C14:1) + ATP + Tetradecenoate (n-C14:1) → AMP + Phosphatidylethanolamine (ditetradec-7-enoyl, n-C14:1) + Diphosphate in the cytosol. 2-acyl-glycerophospho-ethanolamine acyltransferase (n-C14:1), encoded by JB_bin_5_GM000717.
- 2-Acyl-sn-glycero-3-phosphoethanolamine (n-C16:0) + ATP + Hexadecanoate (n-C16:0) → AMP + Phosphatidylethanolamine (dihexadecanoyl, n-C16:0) + Diphosphate in the cytosol. 2-acyl-glycerophospho-ethanolamine acyltransferase (n-C16:0) (EC 2.3.1.40), encoded by JB_bin_5_GM000717.
- 2-Acyl-sn-glycero-3-phosphoethanolamine (n-C16:1) + ATP + Hexadecenoate (n-C16:1) → AMP + Phosphatidylethanolamine (dihexadec-9enoyl, n-C16:1) + Diphosphate in the cytosol. 2-acyl-glycerophospho-ethanolamine acyltransferase (n-C16:1), encoded by JB_bin_5_GM000717.
- 2-Acyl-sn-glycero-3-phosphoethanolamine (n-C18:0) + ATP + Octadecanoate (n-C18:0) → AMP + Phosphatidylethanolamine (dioctadecanoyl, n-C18:0) + Diphosphate in the cytosol. 2-acyl-glycerophospho-ethanolamine acyltransferase (n-C18:0) (EC 2.3.1.40), encoded by JB_bin_5_GM000717.
- 2-Acyl-sn-glycero-3-phosphoethanolamine (n-C18:1) + ATP + Octadecenoate (n-C18:1) → AMP + Phosphatidylethanolamine (dioctadec-11-enoyl, n-C18:1) + Diphosphate in the cytosol. 2-acyl-glycerophospho-ethanolamine acyltransferase (n-C18:1), encoded by JB_bin_5_GM000717.
- 2-Acyl-sn-glycero-3-phosphoglycerol (n-C14:0) + ATP + Tetradecanoate (n-C14:0) → AMP + Phosphatidylglycerol (ditetradecanoyl, n-C14:0) + Diphosphate in the cytosol. 2-acyl-glycerophospho-glycerol acyltransferase (n-C14:0), encoded by JB_bin_5_GM000717.
- 2-Acyl-sn-glycero-3-phosphoglycerol (n-C14:1) + ATP + Tetradecenoate (n-C14:1) → AMP + Phosphatidylglycerol (ditetradec-7-enoyl, n-C14:1) + Diphosphate in the cytosol. 2-acyl-glycerophospho-glycerol acyltransferase (n-C14:1), encoded by JB_bin_5_GM000717.
- 2-Acyl-sn-glycero-3-phosphoglycerol (n-C16:1) + ATP + Hexadecenoate (n-C16:1) → AMP + Phosphatidylglycerol (dihexadec-9-enoyl, n-C16:1) + Diphosphate in the cytosol. 2-acyl-glycerophospho-glycerol acyltransferase (n-C16:1), encoded by JB_bin_5_GM000717.
- 2-Acyl-sn-glycero-3-phosphoglycerol (n-C18:0) + ATP + Octadecanoate (n-C18:0) → AMP + Phosphatidylglycerol (dioctadecanoyl, n-C18:0) + Diphosphate in the cytosol. 2-acyl-glycerophospho-glycerol acyltransferase (n-C18:0), encoded by JB_bin_5_GM000717.
- 2-Acyl-sn-glycero-3-phosphoglycerol (n-C18:1) + ATP + Octadecenoate (n-C18:1) → AMP + Phosphatidylglycerol (dioctadec-11-enoyl, n-C18:1) + Diphosphate in the cytosol. 2-acyl-glycerophospho-glycerol acyltransferase (n-C18:1), encoded by JB_bin_5_GM000717.
- 2 Phosphatidylglycerol (dihexadecanoyl, n-C16:0) ⇌ Cardiolipin (tetrahexadecanoyl, n-C16:0) + Glycerol in the cytosol. Cardiolipin synthase (n-C16:0), encoded by JB_bin_5_GM000282.
- CDP-1,2-dihexadecanoylglycerol + Phosphatidylglycerol (dihexadecanoyl, n-C16:0) ⇌ Cardiolipin (tetrahexadecanoyl, n-C16:0) + CMP + H+ in the cytosol. CLS, no gene assigned.
- 1,2-Diacyl-sn-glycerol (didodecanoyl, n-C12:0) + ATP → ADP + H+ + 1,2-didodecanoyl-sn-glycerol 3-phosphate in the cytosol. Diacylglycerol kinase (n-C12:0), no gene assigned.
- CTP + H+ + 1,2-didodecanoyl-sn-glycerol 3-phosphate → CDP-1,2-didodecanoylglycerol + Diphosphate in the cytosol. CDP-diacylglycerol synthetase (n-C12:0) (EC 2.7.7.41), encoded by JB_bin_5_GM000553 or JB_bin_5_GM000874.
- CDP-1,2-didodecanoylglycerol + Glycerol 3-phosphate → CMP + H+ + Phosphatidylglycerophosphate (didodecanoyl, n-C12:0) in the cytosol. Phosphatidylglycerol synthase (n-C12:0) (EC 2.7.8.5), no gene assigned.
- 1,2-Diacyl-sn-glycerol (ditetradecanoyl, n-C14:0) + ATP → ADP + H+ + 1,2-ditetradecanoyl-sn-glycerol 3-phosphate in the cytosol. Diacylglycerol kinase (n-C14:0), no gene assigned.
- CTP + H+ + 1,2-ditetradecanoyl-sn-glycerol 3-phosphate → CDP-1,2-ditetradecanoylglycerol + Diphosphate in the cytosol. CDP-diacylglycerol synthetase (n-C14:0) (EC 2.7.7.41), encoded by JB_bin_5_GM000553 or JB_bin_5_GM000874.
- CDP-1,2-ditetradecanoylglycerol + Glycerol 3-phosphate → CMP + H+ + Phosphatidylglycerophosphate (ditetradecanoyl, n-C14:0) in the cytosol. Phosphatidylglycerol synthase (n-C14:0), no gene assigned.
- 1,2-Diacyl-sn-glycerol (dihexadecanoyl, n-C16:0) + ATP → ADP + H+ + 1,2-dihexadecanoyl-sn-glycerol 3-phosphate in the cytosol. Diacylglycerol kinase (n-C16:0) (EC 2.7.1.107), no gene assigned.
- CTP + H+ + 1,2-dihexadecanoyl-sn-glycerol 3-phosphate → CDP-1,2-dihexadecanoylglycerol + Diphosphate in the cytosol. CDP-diacylglycerol synthetase (n-C16:0) (EC 2.7.7.41), encoded by JB_bin_5_GM000553 or JB_bin_5_GM000874.
- CDP-1,2-dihexadecanoylglycerol + Glycerol 3-phosphate → CMP + H+ + Phosphatidylglycerophosphate (dihexadecanoyl, n-C16:0) in the cytosol. Phosphatidylglycerol synthase (n-C16:0) (EC 2.7.8.5), no gene assigned.
- 2-Acyl-sn-glycero-3-phosphoglycerol (n-C12:0) + H2O → Dodecanoate (n-C12:0) + Glycerophosphoglycerol + H+ in the cytosol. Lysophospholipase L2 (2-acylglycerophosphoglycerol, n-C12:0), no gene assigned.
- 2-Acyl-sn-glycero-3-phosphoethanolamine (n-C12:0) + ATP + Dodecanoate (n-C12:0) → AMP + Phosphatidylethanolamine (didodecanoyl, n-C12:0) + Diphosphate in the cytosol. 2-acyl-glycerophospho-ethanolamine acyltransferase (n-C12:0), encoded by JB_bin_5_GM000717.
- 2-Acyl-sn-glycero-3-phosphoglycerol (n-C12:0) + ATP + Dodecanoate (n-C12:0) → AMP + Phosphatidylglycerol (didodecanoyl, n-C12:0) + Diphosphate in the cytosol. 2-acyl-glycerophospho-glycerol acyltransferase (n-C12:0), encoded by JB_bin_5_GM000717.
- Glycerophosphoglycerol + H2O → Glycerol 3-phosphate + Glycerol + H+ in the cytosol. Glycerophosphodiester phosphodiesterase (Glycerophosphoglycerol) (EC 3.1.4.46), no gene assigned.
- Dodecanoyl-ACP (n-C12:0ACP) + Glycerol 3-phosphate → 1-dodecanoyl-sn-glycerol 3-phosphate + Acyl carrier protein in the cytosol. Glycerol-3-phosphate acyltransferase (C12:0) (EC 2.3.1.15), no gene assigned.
- 1-dodecanoyl-sn-glycerol 3-phosphate + Dodecanoyl-ACP (n-C12:0ACP) → Acyl carrier protein + 1,2-didodecanoyl-sn-glycerol 3-phosphate in the cytosol. 1-tetradecanoyl-sn-glycerol 3-phosphate O-acyltransferase (n-C12:0) (EC 2.3.1.51), no gene assigned.
- H2O + 1,2-didodecanoyl-sn-glycerol 3-phosphate → 1,2-Diacyl-sn-glycerol (didodecanoyl, n-C12:0) + Phosphate in the periplasm. Phosphatidate phosphatase (periplasmic, n-C12:0), no gene assigned.
- H2O + Phosphatidylglycerophosphate (didodecanoyl, n-C12:0) → Phosphatidylglycerol (didodecanoyl, n-C12:0) + Phosphate in the periplasm. Phosphatidylglycerol phosphate phosphatase (periplasm, n-C14:0) (EC 3.1.3.27), no gene assigned.
- H2O + Phosphatidylglycerol (didodecanoyl, n-C12:0) → 2-Acyl-sn-glycero-3-phosphoglycerol (n-C12:0) + Dodecanoate (n-C12:0) + H+ in the periplasm. Phospholipase A1 (phosphatidylglycerol, n-C12:0) (periplasm), no gene assigned.
- H2O + Phosphatidylglycerophosphate (ditetradecanoyl, n-C14:0) → Phosphatidylglycerol (ditetradecanoyl, n-C14:0) + Phosphate in the periplasm. Phosphatidylglycerol phosphate phosphatase (periplasm, n-C14:0), no gene assigned.
- 2 Phosphatidylglycerol (ditetradecanoyl, n-C14:0) ⇌ Cardiolipin (tetratetradecanoyl, n-C14:0) + Glycerol in the periplasm. Cardiolipin synthase (periplasmic, n-C14:0), no gene assigned.
- Cardiolipin (tetratetradecanoyl, n-C14:0) + H2O → H+ + 1,2-ditetradecanoyl-sn-glycerol 3-phosphate + Phosphatidylglycerol (ditetradecanoyl, n-C14:0) in the periplasm. Cardiolipin hydrolase (periplasm, n-C14:0), no gene assigned.
- H2O + 1,2-ditetradecanoyl-sn-glycerol 3-phosphate → 1,2-Diacyl-sn-glycerol (ditetradecanoyl, n-C14:0) + Phosphate in the periplasm. Phosphatidate phosphatase (periplasmic, n-C14:0), no gene assigned.
- H2O + Phosphatidylglycerol (ditetradecanoyl, n-C14:0) → 2-Acyl-sn-glycero-3-phosphoglycerol (n-C14:0) + H+ + Tetradecanoate (n-C14:0) in the periplasm. Phospholipase A1 (phosphatidylglycerol, n-C14:0) (periplasm), no gene assigned.
- 2 Phosphatidylglycerol (dihexadecanoyl, n-C16:0) ⇌ Cardiolipin (tetrahexadecanoyl, n-C16:0) + Glycerol in the periplasm. Cardiolipin synthase (periplasmic, n-C16:0), no gene assigned.
- Cardiolipin (tetrahexadecanoyl, n-C16:0) + H2O → H+ + 1,2-dihexadecanoyl-sn-glycerol 3-phosphate + Phosphatidylglycerol (dihexadecanoyl, n-C16:0) in the periplasm. Cardiolipin hydrolase (periplasm, n-C16:0), no gene assigned.
- H2O + 1,2-dihexadecanoyl-sn-glycerol 3-phosphate → 1,2-Diacyl-sn-glycerol (dihexadecanoyl, n-C16:0) + Phosphate in the periplasm. Phosphatidate phosphatase (periplasmic, n-C16:0) (EC 3.1.3.4), no gene assigned.
- H2O + Phosphatidylglycerophosphate (dihexadecanoyl, n-C16:0) → Phosphatidylglycerol (dihexadecanoyl, n-C16:0) + Phosphate in the periplasm. Phosphatidylglycerol phosphate phosphatase (periplasm, n-C16:0) (EC 3.1.3.27), no gene assigned.
- H2O + Phosphatidylethanolamine (didodecanoyl, n-C12:0) → 2-Acyl-sn-glycero-3-phosphoethanolamine (n-C12:0) + Dodecanoate (n-C12:0) + H+ in the periplasm. Phospholipase A1 (phosphatidylethanolamine, n-C12:0) (periplasm), no gene assigned.
- H2O + Phosphatidylethanolamine (ditetradecanoyl, n-C14:0) → 2-Acyl-sn-glycero-3-phosphoethanolamine (n-C14:0) + H+ + Tetradecanoate (n-C14:0) in the periplasm. Phospholipase A1 (phosphatidylethanolamine, n-C14:0) (periplasm), no gene assigned.
- H2O + Phosphatidylethanolamine (ditetradec-7-enoyl, n-C14:1) → 2-Acyl-sn-glycero-3-phosphoethanolamine (n-C14:1) + H+ + Tetradecenoate (n-C14:1) in the periplasm. Phospholipase A1 (phosphatidylethanolamine, n-C14:1) (periplasm), no gene assigned.
- H2O + Phosphatidylethanolamine (dihexadecanoyl, n-C16:0) → 2-Acyl-sn-glycero-3-phosphoethanolamine (n-C16:0) + H+ + Hexadecanoate (n-C16:0) in the periplasm. Phospholipase A1 (phosphatidylethanolamine, n-C16:0) (periplasm) (EC 3.1.1.32), no gene assigned.
- H2O + Phosphatidylethanolamine (dihexadec-9enoyl, n-C16:1) → 2-Acyl-sn-glycero-3-phosphoethanolamine (n-C16:1) + H+ + Hexadecenoate (n-C16:1) in the periplasm. Phospholipase A1 (phosphatidylethanolamine, n-C16:1) (periplasm), no gene assigned.
- H2O + Phosphatidylethanolamine (dioctadecanoyl, n-C18:0) → 2-Acyl-sn-glycero-3-phosphoethanolamine (n-C18:0) + H+ + Octadecanoate (n-C18:0) in the periplasm. Phospholipase A1 (phosphatidylethanolamine, n-C18:0) (periplasm) (EC 3.1.1.32), no gene assigned.
- H2O + Phosphatidylethanolamine (dioctadec-11-enoyl, n-C18:1) → 2-Acyl-sn-glycero-3-phosphoethanolamine (n-C18:1) + H+ + Octadecenoate (n-C18:1) in the periplasm. Phospholipase A1 (phosphatidylethanolamine, n-C18:1) (periplasm), no gene assigned.
- H2O + Phosphatidylglycerol (ditetradec-7-enoyl, n-C14:1) → 2-Acyl-sn-glycero-3-phosphoglycerol (n-C14:1) + H+ + Tetradecenoate (n-C14:1) in the periplasm. Phospholipase A1 (phosphatidylglycerol, n-C14:1) (periplasm), no gene assigned.
- H2O + Phosphatidylglycerol (dihexadec-9-enoyl, n-C16:1) → 2-Acyl-sn-glycero-3-phosphoglycerol (n-C16:1) + H+ + Hexadecenoate (n-C16:1) in the periplasm. Phospholipase A1 (phosphatidylglycerol, n-C16:1) (periplasm), no gene assigned.
- H2O + Phosphatidylglycerol (dioctadecanoyl, n-C18:0) → 2-Acyl-sn-glycero-3-phosphoglycerol (n-C18:0) + H+ + Octadecanoate (n-C18:0) in the periplasm. Phospholipase A1 (phosphatidylglycerol, n-C18:0) (periplasm), no gene assigned.
- H2O + Phosphatidylglycerol (dioctadec-11-enoyl, n-C18:1) → 2-Acyl-sn-glycero-3-phosphoglycerol (n-C18:1) + H+ + Octadecenoate (n-C18:1) in the periplasm. Phospholipase A1 (phosphatidylglycerol, n-C18:1) (periplasm), no gene assigned.

Genes: JB_bin_5_GM000717, JB_bin_5_GM000282, JB_bin_5_GM000553, JB_bin_5_GM000874

Subsystem: Glycerophospholipid metabolism